# Cardiolipin Biosynthesis CL(18:0/16:1(9Z)/18:1(11Z)/16:1(9Z)) (SMP0069434, PW070447)

Organism: Mus musculus
Category: Metabolic

## Summary
Cardiolipin (CL) is an important component of the inner mitochondrial membrane where it constitutes about 20% of the total lipid composition. It is essential for the optimal function of numerous enzymes that are involved in mitochondrial energy metabolism (Wikipedia). Cardiolipin biosynthesis occurs mainly in the mitochondria, but there also exists an alternative synthesis route for CDP-diacylglycerol that takes place in the endoplasmic reticulum. This second route may supplement this pathway. All membrane-localized enzymes are coloured dark green in the image. First, dihydroxyacetone phosphate (or glycerone phosphate) from glycolysis is used by the cytosolic enzyme glycerol-3-phosphate dehydrogenase [NAD(+)] to synthesize sn-glycerol 3-phosphate. Second, the mitochondrial outer membrane enzyme glycerol-3-phosphate acyltransferase esterifies an acyl-group to the sn-1 position of sn-glycerol 3-phosphate to form 1-acyl-sn-glycerol 3-phosphate (lysophosphatidic acid or LPA). Third, the enzyme 1-acyl-sn-glycerol-3-phosphate acyltransferase converts LPA into phosphatidic acid (PA or 1,2-diacyl-sn-glycerol 3-phosphate) by esterifying an acyl-group to the sn-2 position of the glycerol backbone. PA is then transferred to the inner mitochondrial membrane to continue cardiolipin synthesis. Fourth, magnesium-dependent phosphatidate cytidylyltransferase catalyzes the conversion of PA into CDP-diacylglycerol. Fifth, CDP-diacylglycerol--glycerol-3-phosphate 3-phosphatidyltransferase synthesizes phosphatidylglycerophosphate (PGP). Sixth, phosphatidylglycerophosphatase and protein-tyrosine phosphatase dephosphorylates PGP to form phosphatidylglycerol (PG). Last, cardiolipin synthase catalyzes the synthesis of cardiolipin by transferring a phosphatidyl group from a second CDP-diacylglycerol to PG. It requires a divalent metal cation cofactor.

## Proteins
Glycerol-3-phosphate acyltransferase 1, mitochondrial (Gpam, Q61586); Phosphatidylglycerophosphatase and protein-tyrosine phosphatase 1 (Ptpmt1, Q66GT5); CDP-diacylglycerol--glycerol-3-phosphate 3-phosphatidyltransferase, mitochondrial (Pgs1, Q8BHF7); Phosphatidate cytidylyltransferase 2 (Cds2, Q99L43); 1-acyl-sn-glycerol-3-phosphate acyltransferase epsilon (Agpat5, Q9D1E8); Cardiolipin synthase (CMP-forming) (Crls1, Q80ZM8); Glycerol-3-phosphate dehydrogenase [NAD(+)], cytoplasmic (Gpd1, P13707)

## Metabolites
CDP-DG(18:0/16:1(9Z)); CDP-DG(18:1(11Z)/16:1(9Z)); CL(18:0/16:1(9Z)/18:1(11Z)/16:1(9Z)); Coenzyme A; Cytidine monophosphate; Cytidine triphosphate; Dihydroxyacetone phosphate; Glycerol 3-phosphate; Hydrogen Ion; LPA(18:0/0:0); NAD; NADH; PA(18:0/16:1(9Z)); PG(18:0/16:1(9Z)); PGP(18:0/16:1(9Z)); Palmitoleyl-CoA; Phosphate; Pyrophosphate; Stearoyl-CoA; Water

## Steps
1. NADH + Dihydroxyacetone phosphate + Hydrogen Ion => NAD + Glycerol 3-phosphate; catalyst: Glycerol-3-phosphate dehydrogenase [NAD(+)], cytoplasmic (Gpd1)
2. Stearoyl-CoA + Glycerol 3-phosphate => Coenzyme A + LPA(18:0/0:0); catalyst: Glycerol-3-phosphate acyltransferase 1, mitochondrial (Gpam)
3. LPA(18:0/0:0) + Palmitoleyl-CoA => Coenzyme A + PA(18:0/16:1(9Z)); catalyst: 1-acyl-sn-glycerol-3-phosphate acyltransferase epsilon (Agpat5)
4. Transport: PA(18:0/16:1(9Z)) [Mitochondrial Outer Membrane] => PA(18:0/16:1(9Z)) [Mitochondrial Inner Membrane]
5. Cytidine triphosphate + PA(18:0/16:1(9Z)) => Pyrophosphate + CDP-DG(18:0/16:1(9Z)); catalyst: Phosphatidate cytidylyltransferase 2 (Cds2); EC 2.7.7.41
6. CDP-DG(18:0/16:1(9Z)) + Glycerol 3-phosphate => Cytidine monophosphate + PGP(18:0/16:1(9Z)); catalyst: CDP-diacylglycerol--glycerol-3-phosphate 3-phosphatidyltransferase, mitochondrial (Pgs1); EC 2.7.8.5
7. Water + PGP(18:0/16:1(9Z)) => PG(18:0/16:1(9Z)) + Phosphate; catalyst: Phosphatidylglycerophosphatase and protein-tyrosine phosphatase 1 (Ptpmt1)
8. CDP-DG(18:1(11Z)/16:1(9Z)) + PG(18:0/16:1(9Z)) => Cytidine monophosphate + CL(18:0/16:1(9Z)/18:1(11Z)/16:1(9Z)); catalyst: Cardiolipin synthase (CMP-forming) (Crls1)

## Linked pathways
Glycolysis via Dihydroxyacetone phosphate